One subsystem of Lactobacillus rhamnosus strain Lrh25 (Tjmoutinho/Lactobacillus), a genome-scale metabolic model of Lacticaseibacillus rhamnosus: 9 reactions and 10 genes.
The model file names no subsystems; reactions are grouped by the subsystem or pathway that their identifiers have in BiGG, VMH, KEGG or MetaCyc, so a group may be only a fragment of its pathway.

reaction | equation | compartment | EC | gene rule | PMID
ATP:(R)-mevalonate 5-phosphotransferase | ATP + Mevalonic acid <-> ADP + H+ + 5-phosphomevalonate | cytosol | 2.7.1.36 | 47715_._160_._peg_._2867 | -
ATP:(R)-5-phosphomevalonate phosphotransferase | ATP + H+ + 5-phosphomevalonate <-> ADP + 5-diphosphomevalonate | cytosol | 2.7.4.2 | 47715_._160_._peg_._2730 | -
ATP:(R)-5-diphosphomevalonate carboxy-lyase (adding ATP; isopentenyl-diphosphate-forming) | ATP + 5-diphosphomevalonate -> ADP + Phosphate + CO2 + Isopentenyldiphosphate | cytosol | 4.1.1.33 | 47715_._160_._peg_._2281 or 47715_._160_._peg_._2868 | -
trans,trans-Farnesyl-diphosphate:isopentenyl-diphosphate farnesyltranstransferase | Isopentenyldiphosphate + Farnesyldiphosphate -> PPi + H+ + Geranylgeranyl diphosphate | cytosol | 2.5.1.29 | 47715_._160_._peg_._1838 or 47715_._160_._peg_._979 | -
Isopentenyl-diphosphate delta3-delta2-isomerase | Isopentenyldiphosphate <-> DMAPP | cytosol | 5.3.3.2 | 47715_._160_._peg_._2282 | -
Dimethylallyl-diphosphate:isopentenyl-diphosphate | Isopentenyldiphosphate + DMAPP -> PPi + H+ + Geranyldiphosphate | cytosol | 2.5.1.1 | 47715_._160_._peg_._559 | -
Geranyl-diphosphate:isopentenyl-diphosphate geranyltrans-transferase | Isopentenyldiphosphate + Geranyldiphosphate -> PPi + H+ + Farnesyldiphosphate | cytosol | 2.5.1.10 | 47715_._160_._peg_._559 or 47715_._160_._peg_._559 | -
Undecaprenyl diphosphate synthase | 8 Isopentenyldiphosphate + Farnesyldiphosphate <-> 8 PPi + 8 H+ + Bactoprenyl diphosphate | cytosol | 2.5.1.31 | 47715_._160_._peg_._2614 | -
(R)-Mevalonate:NAD+ oxidoreductase (CoA-acetylating) | 2 NAD + CoA + Mevalonic acid <-> 2 NADH + 2 H+ + HMG-CoA | cytosol | 1.1.1.88 | 47715_._160_._peg_._2500 | -

Subsystem: Terpenoid backbone biosynthesis